Tetrahydrobiopterin metabolism in an organism or community that the file does not name
Subsystem of panAcinetobacter_haemolyticus (opencobra/cobratoolbox), a genome-scale metabolic model of an organism or community that the file does not name. It holds 3 reactions and 3 genes.

- 6,7-dihydrobiopterin + H+ + NADH => NAD+ + 5,6,7,8-tetrahydrobiopterin in the cytosol. 6, 7-Dihydropteridine Reductase (EC 1.5.1.34), encoded by g.31235.CDS.2310.
- GTP + H2O => 7,8-dihydroneopterin 3-triphosphate(4-) + Formate + H+ in the cytosol. GTP Cyclohydrolase I (EC 3.5.4.16), encoded by 1217986.3.peg.1507 or 1217986.3.peg.2495.
- 6,7-dihydrobiopterin + H+ + NADPH => NADP+ + 5,6,7,8-tetrahydrobiopterin in the cytosol. NADPH:6, 7-Dihydropteridine Oxidoreductase Ec:1.5.1.34, encoded by g.31235.CDS.2310.

Genes: g.31235.CDS.2310, 1217986.3.peg.1507, 1217986.3.peg.2495